AGORA2 Escherichia coli KTE227: Primary amine metabolism
Organism: Escherichia coli KTE227
4 reactions and 5 genes.

1. N-Methyl-2-oxoglutaramate methylamidohydrolase (MOGMAH)
   H2O + N-Methyl-2-oxoglutaramate ⇌ 2-Oxoglutarate + methylammonium  (cytosol)
   Genes: A17S_RS22080

2. Octopamine hydro-lyase (deaminating) (OPMNHL)
   p-Hydroxyphenylethanolamine ⇌ (4-hydroxyphenyl)acetaldehyde + Ammonium  (cytosol)
   Genes: WP_001621531.1 or A17S_RS07860

3. NADH:trimethylamine-N-oxide oxidoreductase, irreversible (FTMAORi)
   FAD + H2O + trimethylamine → FADH2 + H+ + Trimethylamine N-oxide  (cytosol)
   Genes: A17S_RS09795 or A17S_RS14015

4. NADH:trimethylamine-N-oxide oxidorductase, irreversible (NTMAORi)
   2 H+ + NADH + Trimethylamine N-oxide → H2O + NAD+ + trimethylamine  (cytosol)
   Genes: A17S_RS09795 or A17S_RS14015

Genes: A17S_RS09795, A17S_RS14015, A17S_RS22080, WP_001621531.1, A17S_RS07860